# Arginine and proline metabolism - Wolbachia endosymbiont of Liriomyza huidobrensis wLhui
KEGG pathway wenl00330
Organism: Wolbachia endosymbiont of Liriomyza huidobrensis wLhui (Prokaryotes > Bacteria > Alphaproteobacteria > Rickettsiales)
Derived from the reference map by orthology, which does not show that the pathway is active here.
Only part of this genome's gene assignments is listed here.
Class: Metabolism > Amino acid metabolism

[Proline degradation, proline => glutamate (module M00970, complete in this genome)]
1) L-Proline => (S)-1-Pyrroline-5-carboxylate. L-Proline + Quinone <=> (S)-1-Pyrroline-5-carboxylate + Hydroquinone (R01253, EC 1.5.5.2). Catalysed by RHH-type transcriptional regulator, proline utilization regulon repressor / proline dehydrogenase / delta 1-pyrroline-5-carboxylate dehydrogenase: putA (ACFDSB_05560).
2) (S)-1-Pyrroline-5-carboxylate <=> L-Glutamate 5-semialdehyde. L-Glutamate 5-semialdehyde <=> (S)-1-Pyrroline-5-carboxylate + H2O (R03314). Non-enzymatic.
3) L-Glutamate 5-semialdehyde => L-Glutamate. L-Glutamate 5-semialdehyde + NADP+ + H2O <=> L-Glutamate + NADPH + H+ (R13148, EC 1.2.1.88). Catalysed by RHH-type transcriptional regulator, proline utilization regulon repressor / proline dehydrogenase / delta 1-pyrroline-5-carboxylate dehydrogenase: putA.

[Further reactions]
- L-Glutamate 5-semialdehyde => L-Glutamate. L-Glutamate 5-semialdehyde + NAD+ + H2O <=> L-Glutamate + NADH + H+ (R00245, EC 1.2.1.88). Catalysed by RHH-type transcriptional regulator, proline utilization regulon repressor / proline dehydrogenase / delta 1-pyrroline-5-carboxylate dehydrogenase: putA.
- (S)-1-Pyrroline-5-carboxylate => L-Glutamate. (S)-1-Pyrroline-5-carboxylate + NAD+ + 2 H2O <=> L-Glutamate + NADH + H+ (R00707, EC 1.2.1.88). Catalysed by RHH-type transcriptional regulator, proline utilization regulon repressor / proline dehydrogenase / delta 1-pyrroline-5-carboxylate dehydrogenase: putA.
- L-4-Hydroxyglutamate semialdehyde => L-erythro-4-Hydroxyglutamate. L-erythro-4-Hydroxyglutamate + NADH + H+ <=> L-4-Hydroxyglutamate semialdehyde + NAD+ + H2O (R05051, EC 1.2.1.88). Catalysed by RHH-type transcriptional regulator, proline utilization regulon repressor / proline dehydrogenase / delta 1-pyrroline-5-carboxylate dehydrogenase: putA.
- L-1-Pyrroline-3-hydroxy-5-carboxylate => L-erythro-4-Hydroxyglutamate. L-1-Pyrroline-3-hydroxy-5-carboxylate + NAD+ + 2 H2O <=> L-erythro-4-Hydroxyglutamate + NADH + H+ (R04444, EC 1.2.1.88). Catalysed by RHH-type transcriptional regulator, proline utilization regulon repressor / proline dehydrogenase / delta 1-pyrroline-5-carboxylate dehydrogenase: putA.
- L-1-Pyrroline-3-hydroxy-5-carboxylate => L-erythro-4-Hydroxyglutamate. L-1-Pyrroline-3-hydroxy-5-carboxylate + NADP+ + 2 H2O <=> L-erythro-4-Hydroxyglutamate + NADPH + H+ (R04445, EC 1.2.1.88). Catalysed by RHH-type transcriptional regulator, proline utilization regulon repressor / proline dehydrogenase / delta 1-pyrroline-5-carboxylate dehydrogenase: putA.

[Modules complete in this genome]
- Proline degradation, proline => glutamate (M00970)
